Path2Models BMID000000142624: C5-Branched dibasic acid metabolism
Organism: Corynebacterium callunae DSM 20147
5 reactions and 7 genes.
The model assigns no subsystems; reactions are grouped by the KEGG pathway of their KEGG reaction, so a group may be only a fragment of its pathway. Arrows are two-way because the pipeline did not curate directions.

- H2O + citraconate(2-) <-> D-erythro-3-methylmalate(2-) in the intracellular. R03898 (EC 4.2.1.35), encoded by H924_06090 or H924_06095.
- NADH(2-) + CO(2) + 2-oxobutanoate <-> D-erythro-3-methylmalate(2-) + NAD(+) in the intracellular. (2R,3S)-3-methylmalate:NAD+ oxidoreductase (EC 1.1.1.85, 1.1.1.n5), encoded by H924_05930.
- H2O + citraconate(2-) <-> D-citramalate(2-) in the intracellular. (R)-2-Methylmalate hydro-lyase (EC 4.2.1.35), encoded by H924_06090 or H924_06095.
- H(+) + 2 pyruvate <-> CO(2) + 2-acetyllactate in the intracellular. pyruvate:pyruvate acetaldehydetransferase (decarboxylating) (EC 2.2.1.6, 4.1.3.18), encoded by H924_05895 or H924_05900.
- CoA + itaconate(2-) + ATP <-> itaconyl-CoA(5-) + ADP + phosphate in the intracellular. Itaconate:CoA ligase (ADP-forming) (EC 6.2.1.5), encoded by H924_10750 or H924_10755.

Genes: H924_06090, H924_06095, H924_05930, H924_05895, H924_05900, H924_10750, H924_10755